Organism: Stenotrophomonas maltophilia K279a
Category: Metabolite Pathway / Metabolic
Propagated by homology from SMP0000903

## Description
The degradation of galactose, also known as Leloir pathway, requires 3 main enzymes once Beta-D-galactose has been converted to galactose through an Aldose-1-epimerase. These are: galactokinase , galactose-1-phosphate uridylyltransferase and UDP-glucose 4-epimerase. Beta-D-galactose can be uptaken from the environment through a galactose proton symporter. It can also be produced by lactose degradation involving a lactose permease to uptake lactose from the environment and a beta-galactosidase to turn lactose into Beta-D-galactose. Galactose is degraded through the following process: Beta-D-galactose is introduced into the cytoplasm through a galactose proton symporter, or it can be synthesized from an alpha lactose that is introduced into the cytoplasm through a lactose permease. Alpha lactose interacts with water through a beta-galactosidase resulting in a beta-D-glucose and beta-D-galactose. Beta-D-galactose is isomerized into D-galactose. D-Galactose undergoes phosphorylation through a galactokinase, hence producing galactose 1 phosphate. On the other side of the pathway, a gluose-1-phosphate (product of the interaction of alpha-D-glucose 6-phosphate with a phosphoglucomutase resulting in a alpha-D-glucose-1-phosphate, an isomer of Glucose 1-phosphate, or an isomer of Beta-D-glucose 1-phosphate) interacts with UTP and a hydrogen ion in order to produce a uridine diphosphate glucose. This is followed by the interaction of galactose-1-phosphate with an established amount of uridine diphosphate glucose through a galactose-1-phosphate uridylyltransferase, which in turn output a glucose-1-phosphate and a uridine diphosphate galactose. The glucose -1-phosphate is transformed into a uridine diphosphate glucose through UTP--glucose-1-phosphate uridylyltransferase. The product, uridine diphosphate glucose, can undergo a reversible reaction in which it can be turned into uridine diphosphategalactose through an UDP-glucose 4-epimerase, and so the cycle can keep going as long as more lactose or galactose is imported into the cell.

Pathway: Galactose Degradation/Leloir Pathway (SMP0427666)